Cardiolipin Biosynthesis CL(12:0/14:0/i-18:0/22:0) (SMP0190244)

Organism: Homo sapiens
Category: Metabolite Pathway / Metabolic

Summary
Cardiolipin (CL) is an important component of the inner mitochondrial membrane where it constitutes about 20% of the total lipid composition. It is essential for the optimal function of numerous enzymes that are involved in mitochondrial energy metabolism (Wikipedia). Cardiolipin biosynthesis occurs mainly in the mitochondria, but there also exists an alternative synthesis route for CDP-diacylglycerol that takes place in the endoplasmic reticulum. This second route may supplement this pathway. All membrane-localized enzymes are coloured dark green in the image. First, dihydroxyacetone phosphate (or glycerone phosphate) from glycolysis is used by the cytosolic enzyme glycerol-3-phosphate dehydrogenase [NAD(+)] to synthesize sn-glycerol 3-phosphate. Second, the mitochondrial outer membrane enzyme glycerol-3-phosphate acyltransferase esterifies an acyl-group to the sn-1 position of sn-glycerol 3-phosphate to form 1-acyl-sn-glycerol 3-phosphate (lysophosphatidic acid or LPA). Third, the enzyme 1-acyl-sn-glycerol-3-phosphate acyltransferase converts LPA into phosphatidic acid (PA or 1,2-diacyl-sn-glycerol 3-phosphate) by esterifying an acyl-group to the sn-2 position of the glycerol backbone. PA is then transferred to the inner mitochondrial membrane to continue cardiolipin synthesis. Fourth, magnesium-dependent phosphatidate cytidylyltransferase catalyzes the conversion of PA into CDP-diacylglycerol. Fifth, CDP-diacylglycerol--glycerol-3-phosphate 3-phosphatidyltransferase synthesizes phosphatidylglycerophosphate (PGP). Sixth, phosphatidylglycerophosphatase and protein-tyrosine phosphatase dephosphorylates PGP to form phosphatidylglycerol (PG). Last, cardiolipin synthase catalyzes the synthesis of cardiolipin by transferring a phosphatidyl group from a second CDP-diacylglycerol to PG. It requires a divalent metal cation cofactor.

References
PMID 16678169, PMID 21173190, PMID 22409430, PMID 18238778, PMID 16460752, PMID 24549054, PMID 7772607, PMID 14702039, PMID 17974005